Lactobacillus ruminis SPM0211 (Tjmoutinho/Lactobacillus): Anthocyanin biosynthesis
Organism: Ligilactobacillus ruminis SPM0211
6 reactions and 1 gene.
The model file names no subsystems; reactions are grouped by the subsystem or pathway that their identifiers have in BiGG, VMH, KEGG or MetaCyc, so a group may be only a fragment of its pathway.

1. hydroxycinnamoyl-CoA:anthocyanidin 3,5-diglucoside 5-O-glucoside-6'''-O-hydroxycinnamoyltransferase (rxn07670_c), EC 2.3.1.153
   4-Coumaroyl-CoA + Pelargonin <-> CoA + Pelargonidin 3-O-beta-D-glucoside 5-O-(6-coumaroyl-beta-D-glucoside)  (cytosol)
   Genes: 1040964_._3_._peg_._1971

2. hydroxycinnamoyl-CoA:anthocyanidin 3,5-diglucoside 5-O-glucoside-6'''-O-hydroxycinnamoyltransferase (rxn07721_c), EC 2.3.1.153
   Caffeoyl-CoA + Cyanin <-> CoA + Cyanidin 3-glucoside 5-caffeoylglucoside  (cytosol)
   Genes: 1040964_._3_._peg_._1971

3. hydroxycinnamoyl-CoA:anthocyanidin 3,5-diglucoside 5-O-glucoside-6'''-O-hydroxycinnamoyltransferase (rxn07734_c), EC 2.3.1.153
   Caffeoyl-CoA + Delphin <-> CoA + Delphinidin 3-glucoside 5-caffoyl-glucoside  (cytosol)
   Genes: 1040964_._3_._peg_._1971

4. hydroxycinnamoyl-CoA:anthocyanidin 3,5-diglucoside 5-O-glucoside-6'''-O-hydroxycinnamoyltransferase (rxn07673_c), EC 2.3.1.153
   4-Coumaroyl-CoA + Delphin <-> CoA + Delphinidin 3-O-beta-D-glucoside 5-O-(6-coumaroyl-beta-D-glucoside)  (cytosol)
   Genes: 1040964_._3_._peg_._1971

5. hydroxycinnamoyl-CoA:anthocyanidin 3,5-diglucoside 5-O-glucoside-6'''-O-hydroxycinnamoyltransferase (rxn07720_c), EC 2.3.1.153
   Caffeoyl-CoA + Pelargonin <-> CoA + Pelargonidin 3-glucoside 5-caffeoylglucoside  (cytosol)
   Genes: 1040964_._3_._peg_._1971

6. hydroxycinnamoyl-CoA:anthocyanidin 3,5-diglucoside 5-O-glucoside-6'''-O-hydroxycinnamoyltransferase (rxn07672_c), EC 2.3.1.153
   4-Coumaroyl-CoA + Cyanin <-> CoA + Cyanidin 3-O-beta-D-glucoside 5-O-(6-coumaroyl-beta-D-glucoside)  (cytosol)
   Genes: 1040964_._3_._peg_._1971